One subsystem of EMBL GEMs Terriglobus roseus DSM 18391, a genome-scale metabolic model of Terriglobus roseus DSM 18391: 12 reactions and 12 genes.
The model file names no subsystems; reactions are grouped by the subsystem or pathway that their identifiers have in BiGG, VMH, KEGG or MetaCyc, so a group may be only a fragment of its pathway.

reaction | equation | compartment | EC | gene rule | PMID
Oxoglutarate dehydrogenase (dihydrolipoamide S-succinyltransferase) | CoA + S Succinyldihydrolipoamide => Succinyl-CoA + Dihydrolipoamide | cytosol | 2.3.1.61 | WP_014784071.1 | -
Succinyl-CoA synthetase (ADP-forming) | ATP + CoA + Succinate <=> ADP + Phosphate + Succinyl-CoA | cytosol | 6.2.1.5 | WP_014784693.1 and WP_014784694.1 | -
Fumarase | Fumarate + H2O <=> L-Malate | cytosol | 4.2.1.2 | WP_014786228.1 | -
Malate dehydrogenase (ubiquinone 8 as acceptor) | L-Malate + Ubiquinone-8 => Oxaloacetate + Ubiquinol-8 | cytosol | - | WP_014786113.1 | -
Citrate synthase | Acetyl-CoA + H2O + Oxaloacetate => Citrate + CoA + H+ | cytosol | 2.3.3.3 | WP_014787027.1 | -
Aconitase | Citrate <=> Isocitrate | cytosol | 4.2.1.3 | WP_014787561.1 | -
Aconitase (half-reaction B, Isocitrate hydro-lyase) | Cis-Aconitate + H2O <=> Isocitrate | cytosol | 4.2.1.3 | WP_014787561.1 | -
Isocitrate dehydrogenase (NADP) | Isocitrate + NADP+ <=> 2-Oxoglutarate + CO2 + NADPH | cytosol | 1.1.1.42 | WP_014784385.1 | -
2 oxoglutarate decarboxylase | 2-Oxoglutarate + H+ => CO2 + Succinic semialdehyde | cytosol | 4.1.1.71 | WP_014787313.1 | -
Aconitase (half-reaction A, Citrate hydro-lyase) | Citrate <=> Cis-Aconitate + H2O | cytosol | 4.2.1.3 | WP_014787561.1 | -
Malate dehydrogenase (menaquinone 8 as acceptor) | L-Malate + Menaquinone 8 => Menaquinol 8 + Oxaloacetate | cytosol | - | WP_014786113.1 | -
Succinate dehydrogenase | FADH2 + Fumarate => FAD + Succinate | cytosol | 1.3.5.1 | WP_014784962.1 and WP_014784963.1 and WP_014784964.1 | -

Subsystem: Citric Acid Cycle